One subsystem of model_thermofilum_v4 (SophiaSantos/DesignOptimizationMicrobialCommunities), a genome-scale metabolic model of an organism or community that the file does not name: 307 reactions and 173 genes (part 1 of 2).

1. Diphosphate + Adenylyl sulfate => ATP + Sulfate, EC 2.7.7.4
   Diphosphate + Adenylyl sulfate → ATP + Sulfate  (cytoplasmic)

2. S-Glutathionyl-L-cysteine + Sulfate + 2 H+ <=> H2O + Glutathione + S-Sulfo-L-cysteine, EC 1.8.4.3
   S-Glutathionyl-L-cysteine + 2 H+ + Sulfate ⇌ S-Sulfo-L-cysteine + H2O + Glutathione  (cytoplasmic)

3. NADP+ + Glutathione + L-Cysteine <=> S-Glutathionyl-L-cysteine + NADPH + H+, EC 1.8.1.10
   L-Cysteine + NADP+ + Glutathione ⇌ NADPH + S-Glutathionyl-L-cysteine + H+  (cytoplasmic)

4. L-Cystine + 2 Glutathione <=> Glutathione disulfide + 2 L-Cysteine, EC 1.8.4.4
   L-Cystine + 2 Glutathione ⇌ 2 L-Cysteine + Glutathione disulfide  (cytoplasmic)

5. ATP + L-Glutamate + L-Cysteine => ADP + Orthophosphate + gamma-L-Glutamyl-L-cysteine, EC 6.3.2.2
   L-Cysteine + ATP + L-Glutamate → ADP + gamma-L-Glutamyl-L-cysteine + Orthophosphate  (cytoplasmic)

6. ATP + gamma-L-Glutamyl-L-cysteine + Glycine => ADP + Orthophosphate + Glutathione, EC 6.3.2.3
   Glycine + gamma-L-Glutamyl-L-cysteine + ATP → ADP + Orthophosphate + Glutathione  (cytoplasmic)

7. 2-Oxoglutarate + L-Cysteine <=> L-Glutamate + Mercaptopyruvate, EC 2.6.1.1
   L-Cysteine + 2-Oxoglutarate ⇌ Mercaptopyruvate + L-Glutamate  (cytoplasmic)
   Genes: N186_RS00965 or N186_RS08755 or N186_RS01290 or N186_RS06165

8. ATP + L-Glutamate + Ammonia => ADP + Orthophosphate + L-Glutamine, EC 6.3.1.2
   Ammonia + ATP + L-Glutamate → L-Glutamine + ADP + Orthophosphate  (cytoplasmic)
   Genes: N186_RS06440

9. L-Glutamine + D-Fructose 6-phosphate <=> L-Glutamate + D-Glucosamine 6-phosphate, EC 2.6.1.16
   L-Glutamine + D-Fructose 6-phosphate ⇌ D-Glucosamine 6-phosphate + L-Glutamate  (cytoplasmic)
   Genes: N186_RS06470

10. 4-Methylthio-2-oxobutanoic acid + L-Glutamate <=> L-Methionine + 2-Oxoglutarate, EC 2.6.1.57, 2.6.1.5
   4-Methylthio-2-oxobutanoic acid + L-Glutamate ⇌ L-Methionine + 2-Oxoglutarate  (cytoplasmic)

11. Isocitrate + NAD+ <=> 2-Oxoglutarate + CO2 + NADH + H+, EC 1.1.1.286, 1.1.1.41
   Isocitrate + NAD+ ⇌ CO2 + NADH + 2-Oxoglutarate + H+  (cytoplasmic)

12. CoA + 2-Oxoglutarate + 2 Oxidized ferredoxin => CO2 + 2 H+ + Succinyl-CoA + 2 Reduced ferredoxin, EC 1.2.7.11, 1.2.7.3
   CoA + 2 Oxidized ferredoxin + 2-Oxoglutarate → Succinyl-CoA + CO2 + 2 Reduced ferredoxin + 2 H+  (cytoplasmic)
   Genes: N186_RS00010 or N186_RS05810 or N186_RS00005

13. 2-Oxoglutarate + CoA + NAD+ <=> Succinyl-CoA + CO2 + NADH + H+, EC 1.2.4.2, 2.3.1.61, 1.8.1.4
   CoA + NAD+ + 2-Oxoglutarate ⇌ Succinyl-CoA + CO2 + NADH + H+  (cytoplasmic)
   Genes: N186_RS00710

14. Succinyl-CoA + L-Homoserine => CoA + O-Succinyl-L-homoserine, EC 2.3.1.46
   L-Homoserine + Succinyl-CoA → CoA + O-Succinyl-L-homoserine  (cytoplasmic)

15. O-Succinyl-L-homoserine + Hydrogen sulfide => L-Homocysteine + Succinate, EC 2.5.1.48
   O-Succinyl-L-homoserine + Hydrogen sulfide → Succinate + L-Homocysteine  (cytoplasmic)

16. Orthophosphate + ADP + Succinyl-CoA <=> ATP + CoA + Succinate, EC 6.2.1.5
   Succinyl-CoA + ADP + Orthophosphate ⇌ Succinate + CoA + ATP  (cytoplasmic)
   Genes: N186_RS03435 or N186_RS03440 or N186_RS05050

17. S-Adenosyl-L-homocysteine + H2O <=> Adenosine + L-Homocysteine, EC 3.3.1.1
   H2O + S-Adenosyl-L-homocysteine ⇌ Adenosine + L-Homocysteine  (cytoplasmic)
   Genes: N186_RS07250 or N186_RS04290

18. 5-Methyltetrahydrofolate + L-Homocysteine <=> Tetrahydrofolate + L-Methionine, EC 2.1.2.1
   L-Homocysteine + 5-Methyltetrahydrofolate ⇌ L-Methionine + Tetrahydrofolate  (cytoplasmic)

19. Tetrahydrofolate + 2 NAD+ <=> Folate + 2 NADH + 2 H+, EC 1.5.1.3
   Tetrahydrofolate + 2 NAD+ ⇌ Folate + 2 NADH + 2 H+  (cytoplasmic)

20. Dihydrofolate + NAD+ <=> Folate + NADH + H+, EC 1.5.1.3
   Dihydrofolate + NAD+ ⇌ Folate + NADH + H+  (cytoplasmic)

21. Glycine + Tetrahydrofolate + NAD+ <=> 5,10-Methylenetetrahydrofolate + Ammonia + CO2 + NADH + H+, EC 1.1.1.163
   Tetrahydrofolate + Glycine + NAD+ ⇌ 5,10-Methylenetetrahydrofolate + Ammonia + CO2 + NADH + H+  (cytoplasmic)

22. 5,10-Methylenetetrahydrofolate + dUMP + NADPH + H+ <=> Tetrahydrofolate + dTMP + NADP+, EC 2.1.1.148
   5,10-Methylenetetrahydrofolate + dUMP + NADPH + H+ ⇌ dTMP + Tetrahydrofolate + NADP+  (cytoplasmic)

23. Tetrahydrofolate + Formate + ATP <=> ADP + Orthophosphate + 10-Formyltetrahydrofolate, EC 6.3.4.3
   Tetrahydrofolate + ATP + Formate ⇌ ADP + Orthophosphate + 10-Formyltetrahydrofolate  (cytoplasmic)

24. 5,10-Methenyltetrahydrofolate + H2O <=> 10-Formyltetrahydrofolate + H+, EC 3.5.4.9
   5,10-Methenyltetrahydrofolate + H2O ⇌ 10-Formyltetrahydrofolate + H+  (cytoplasmic)

25. Tetrahydrofolate + NAD+ <=> Dihydrofolate + NADH + H+, EC 1.5.1.3
   Tetrahydrofolate + NAD+ ⇌ Dihydrofolate + NADH + H+  (cytoplasmic)

26. ATP + dTMP <=> ADP + dTDP, EC 2.7.4.9, 2.7.4.12
   dTMP + ATP ⇌ ADP + dTDP  (cytoplasmic)
   Genes: N186_RS06270

27. ATP + dTDP <=> ADP + dTTP, EC 2.7.4.6
   ATP + dTDP ⇌ dTTP + ADP  (cytoplasmic)

28. dUMP + 5,10-Methylenetetrahydrofolate => dTMP + Dihydrofolate, EC 2.1.1.45
   dUMP + 5,10-Methylenetetrahydrofolate → dTMP + Dihydrofolate  (cytoplasmic)

29. 5,10-Methylenetetrahydrofolate + NADP+ <=> 5,10-Methenyltetrahydrofolate + NADPH, EC 1.5.1.5
   5,10-Methylenetetrahydrofolate + NADP+ ⇌ NADPH + 5,10-Methenyltetrahydrofolate  (cytoplasmic)

30. 5-Methyltetrahydrofolate + NADP+ <=> 5,10-Methylenetetrahydrofolate + NADPH + H+, EC 1.5.1.20
   NADP+ + 5-Methyltetrahydrofolate ⇌ 5,10-Methylenetetrahydrofolate + NADPH + H+  (cytoplasmic)

31. Adenosine + Orthophosphate <=> Adenine + alpha-D-Ribose 1-phosphate, EC 2.4.2.1
   Adenosine + Orthophosphate ⇌ alpha-D-Ribose 1-phosphate + Adenine  (cytoplasmic)
   Genes: N186_RS01205 or N186_RS07405 or N186_RS01195 or N186_RS01505

32. Adenine + 2-Deoxy-D-ribose 1-phosphate => Deoxyadenosine + Orthophosphate, EC 2.4.2.1
   2-Deoxy-D-ribose 1-phosphate + Adenine → Deoxyadenosine + Orthophosphate  (cytoplasmic)
   Genes: N186_RS01195 or N186_RS07405 or N186_RS01505 or N186_RS01205

33. Deoxyadenosine + H2O <=> Deoxyinosine + Ammonia, EC 2.1.2.11
   Deoxyadenosine + H2O ⇌ Ammonia + Deoxyinosine  (cytoplasmic)

34. alpha-D-Ribose 1-phosphate <=> D-Ribose 5-phosphate, EC 5.4.2.7, 5.4.2.2
   alpha-D-Ribose 1-phosphate ⇌ D-Ribose 5-phosphate  (cytoplasmic)

35. Sedoheptulose 7-phosphate + D-Glyceraldehyde 3-phosphate <=> D-Ribose 5-phosphate + D-Xylulose 5-phosphate, EC 2.2.1.1
   D-Glyceraldehyde 3-phosphate + Sedoheptulose 7-phosphate ⇌ D-Ribose 5-phosphate + D-Xylulose 5-phosphate  (cytoplasmic)

36. D-Ribose 5-phosphate <=> D-Ribulose 5-phosphate, EC 5.3.1.6
   D-Ribose 5-phosphate ⇌ D-Ribulose 5-phosphate  (cytoplasmic)
   Genes: N186_RS02555

37. D-Ribulose 5-phosphate <=> D-Xylulose 5-phosphate, EC 5.1.3.1
   D-Ribulose 5-phosphate ⇌ D-Xylulose 5-phosphate  (cytoplasmic)

38. ATP + D-Xylulose <=> ADP + D-Xylulose 5-phosphate, EC 2.7.1.17
   ATP + D-Xylulose ⇌ ADP + D-Xylulose 5-phosphate  (cytoplasmic)
   Genes: N186_RS06755

39. beta-D-Fructose 6-phosphate + D-Glyceraldehyde 3-phosphate <=> D-Erythrose 4-phosphate + D-Xylulose 5-phosphate, EC 2.2.1.1
   D-Glyceraldehyde 3-phosphate + beta-D-Fructose 6-phosphate ⇌ D-Erythrose 4-phosphate + D-Xylulose 5-phosphate  (cytoplasmic)

40. Sedoheptulose 1,7-bisphosphate <=> Glycerone phosphate + D-Erythrose 4-phosphate, EC 4.1.2.13
   Sedoheptulose 1,7-bisphosphate ⇌ D-Erythrose 4-phosphate + Glycerone phosphate  (cytoplasmic)
   Genes: N186_RS01785

41. D-Tagatose 1,6-bisphosphate <=> Glycerone phosphate + D-Glyceraldehyde 3-phosphate, EC 4.1.2.40
   D-Tagatose 1,6-bisphosphate ⇌ D-Glyceraldehyde 3-phosphate + Glycerone phosphate  (cytoplasmic)

42. D-Fructose 1,6-bisphosphate <=> Glycerone phosphate + D-Glyceraldehyde 3-phosphate, EC 4.1.2.13
   D-Fructose 1,6-bisphosphate ⇌ D-Glyceraldehyde 3-phosphate + Glycerone phosphate  (cytoplasmic)
   Genes: N186_RS01785

43. beta-D-Fructose 1,6-bisphosphate <=> Glycerone phosphate + D-Glyceraldehyde 3-phosphate, EC 4.1.2.13
   beta-D-Fructose 1,6-bisphosphate ⇌ D-Glyceraldehyde 3-phosphate + Glycerone phosphate  (cytoplasmic)
   Genes: N186_RS01785

44. D-Fructose 1-phosphate <=> Glycerone phosphate + D-Glyceraldehyde, EC 4.1.2.13
   D-Fructose 1-phosphate ⇌ D-Glyceraldehyde + Glycerone phosphate  (cytoplasmic)
   Genes: N186_RS01785

45. Glycerone phosphate <=> D-Glyceraldehyde 3-phosphate, EC 5.3.1.1
   Glycerone phosphate ⇌ D-Glyceraldehyde 3-phosphate  (cytoplasmic)

46. D-Glyceraldehyde 3-phosphate + Orthophosphate + NAD+ <=> 3-Phospho-D-glyceroyl phosphate + NADH + H+, EC 1.2.1.59, 1.2.1.12
   D-Glyceraldehyde 3-phosphate + Orthophosphate + NAD+ ⇌ 3-Phospho-D-glyceroyl phosphate + NADH + H+  (cytoplasmic)
   Genes: N186_RS05135 or N186_RS04335

47. ATP + 3-Phospho-D-glycerate <=> ADP + 3-Phospho-D-glyceroyl phosphate, EC 2.7.2.3
   ATP + 3-Phospho-D-glycerate ⇌ 3-Phospho-D-glyceroyl phosphate + ADP  (cytoplasmic)
   Genes: N186_RS05220 or N186_RS03700

48. L-Serine + Indoleglycerol phosphate <=> L-Tryptophan + D-Glyceraldehyde 3-phosphate + H2O, EC 4.2.1.20
   L-Serine + Indoleglycerol phosphate ⇌ D-Glyceraldehyde 3-phosphate + L-Tryptophan + H2O  (cytoplasmic)
   Genes: N186_RS07300

49. Indoleglycerol phosphate <=> Indole + D-Glyceraldehyde 3-phosphate, EC 4.1.2.8, 4.2.1.20
   Indoleglycerol phosphate ⇌ D-Glyceraldehyde 3-phosphate + Indole  (cytoplasmic)
   Genes: N186_RS07300

50. Acetaldehyde + D-Glyceraldehyde 3-phosphate <=> 2-Deoxy-D-ribose 5-phosphate, EC 4.1.2.4
   D-Glyceraldehyde 3-phosphate + Acetaldehyde ⇌ 2-Deoxy-D-ribose 5-phosphate  (cytoplasmic)
   Genes: N186_RS05170

51. 2-Deoxy-D-ribose 5-phosphate + ADP <=> Deoxyribose + ATP, EC 2.7.1.229, 2.7.1.15
   2-Deoxy-D-ribose 5-phosphate + ADP ⇌ ATP + Deoxyribose  (cytoplasmic)
   Genes: N186_RS04970 or N186_RS04265

52. 2-Deoxy-D-ribose 5-phosphate <=> 2-Deoxy-D-ribose 1-phosphate, EC 5.4.2.7
   2-Deoxy-D-ribose 5-phosphate ⇌ 2-Deoxy-D-ribose 1-phosphate  (cytoplasmic)

53. Guanine + 2-Deoxy-D-ribose 1-phosphate <=> Deoxyguanosine + Orthophosphate, EC 2.4.2.1, 2.4.2.4
   2-Deoxy-D-ribose 1-phosphate + Guanine ⇌ Orthophosphate + Deoxyguanosine  (cytoplasmic)
   Genes: N186_RS07405 or N186_RS01505 or N186_RS01195 or N186_RS01205

54. Thymine + 2-Deoxy-D-ribose 1-phosphate => Orthophosphate + Thymidine, EC 1.14.11.64
   2-Deoxy-D-ribose 1-phosphate + Thymine → Thymidine + Orthophosphate  (cytoplasmic)

55. Orthophosphate + Thymidine => dTMP + H2O, EC 3.1.3.89, 3.1.3.5
   Thymidine + Orthophosphate → dTMP + H2O  (cytoplasmic)
   Genes: N186_RS00670 or N186_RS01590

56. Hypoxanthine + 2-Deoxy-D-ribose 1-phosphate => Deoxyinosine + Orthophosphate, EC 2.4.2.1, 2.4.2.4
   Hypoxanthine + 2-Deoxy-D-ribose 1-phosphate → Orthophosphate + Deoxyinosine  (cytoplasmic)
   Genes: N186_RS01195 or N186_RS01505 or N186_RS07405 or N186_RS01205

57. Deoxyuridine + Orthophosphate <=> Uracil + 2-Deoxy-D-ribose 1-phosphate, EC 2.4.2.1, 2.4.2.2, 2.4.2.3, 2.4.2.4
   Deoxyuridine + Orthophosphate ⇌ 2-Deoxy-D-ribose 1-phosphate + Uracil  (cytoplasmic)
   Genes: N186_RS01195 or N186_RS01505 or N186_RS07405 or N186_RS09100 or N186_RS01205 or N186_RS08730

58. Uridine + Orthophosphate <=> Uracil + alpha-D-Ribose 1-phosphate, EC 2.4.2.2, 2.4.2.3
   Uridine + Orthophosphate ⇌ alpha-D-Ribose 1-phosphate + Uracil  (cytoplasmic)
   Genes: N186_RS08730 or N186_RS09100

59. Hypoxanthine + alpha-D-Ribose 1-phosphate => Inosine + Orthophosphate, EC 2.4.2.1, 2.4.2.15
   Hypoxanthine + alpha-D-Ribose 1-phosphate → Inosine + Orthophosphate  (cytoplasmic)
   Genes: N186_RS01195 or N186_RS01505 or N186_RS07405 or N186_RS01205

60. IMP + H2O <=> Inosine + Orthophosphate, EC 3.1.3.99, 3.1.3.5
   IMP + H2O ⇌ Inosine + Orthophosphate  (cytoplasmic)
   Genes: N186_RS01590

61. ADP-ribose + H2O <=> alpha-D-Ribose 1-phosphate + AMP, EC 2.7.3.3
   ADP-ribose + H2O ⇌ alpha-D-Ribose 1-phosphate + AMP  (cytoplasmic)

62. Orthophosphate + Nicotinamide-beta-riboside <=> alpha-D-Ribose 1-phosphate + H+ + Nicotinamide, EC 2.4.2.1
   Nicotinamide-beta-riboside + Orthophosphate ⇌ Nicotinamide + alpha-D-Ribose 1-phosphate + H+  (cytoplasmic)
   Genes: N186_RS01505 or N186_RS01205 or N186_RS07405 or N186_RS01195

63. NAD+ + Glycine + Hydrogen sulfide <=> ADP-5-ethyl-4-methylthiazole-2-carboxylate + 3 H2O + H+ + Nicotinamide, EC 2.4.2.59
   Glycine + NAD+ + Hydrogen sulfide ⇌ Nicotinamide + ADP-5-ethyl-4-methylthiazole-2-carboxylate + 3 H2O + H+  (cytoplasmic)

64. Nicotinamide + H2O <=> Nicotinate + Ammonia, EC 3.5.1.19
   Nicotinamide + H2O ⇌ Ammonia + Nicotinate  (cytoplasmic)

65. Nicotinate D-ribonucleoside + Orthophosphate <=> Nicotinate + alpha-D-Ribose 1-phosphate + H+, EC 2.4.2.1
   Nicotinate D-ribonucleoside + Orthophosphate ⇌ alpha-D-Ribose 1-phosphate + H+ + Nicotinate  (cytoplasmic)
   Genes: N186_RS07405 or N186_RS01205 or N186_RS01505 or N186_RS01195

66. Nicotinate D-ribonucleotide + Diphosphate + ADP + Orthophosphate <=> Nicotinate + 5-Phospho-alpha-D-ribose 1-diphosphate + ATP + H2O + H+, EC 6.3.4.21
   Diphosphate + ADP + Nicotinate D-ribonucleotide + Orthophosphate ⇌ ATP + 5-Phospho-alpha-D-ribose 1-diphosphate + H2O + H+ + Nicotinate  (cytoplasmic)
   Genes: N186_RS05825

67. Guanine + 5-Phospho-alpha-D-ribose 1-diphosphate => GMP + Diphosphate, EC 2.4.2.7, 2.4.2.8, 2.4.2.22
   Guanine + 5-Phospho-alpha-D-ribose 1-diphosphate → Diphosphate + GMP  (cytoplasmic)
   Genes: N186_RS06525

68. ATP + GMP => ADP + GDP, EC 2.7.4.8
   ATP + GMP → ADP + GDP  (cytoplasmic)

69. GMP + H2O <=> Guanosine + Orthophosphate, EC 3.1.3.5
   H2O + GMP ⇌ Guanosine + Orthophosphate  (cytoplasmic)
   Genes: N186_RS01590

70. Guanine + alpha-D-Ribose 1-phosphate => Guanosine + Orthophosphate, EC 2.4.2.1, 2.4.2.15
   Guanosine + Orthophosphate → alpha-D-Ribose 1-phosphate + Guanine  (cytoplasmic)
   Genes: N186_RS01195 or N186_RS07405 or N186_RS01505 or N186_RS01205

71. Guanine + H2O => Xanthine + Ammonia, EC 3.5.4.3
   Guanine + H2O → Ammonia + Xanthine  (cytoplasmic)

72. Hypoxanthine + NAD+ + H2O <=> Xanthine + NADH + H+, EC 1.17.1.4
   Hypoxanthine + NAD+ + H2O ⇌ Xanthine + NADH + H+  (cytoplasmic)

73. Orotidine 5'-phosphate + Diphosphate <=> Orotate + 5-Phospho-alpha-D-ribose 1-diphosphate, EC 2.4.2.10
   Diphosphate + Orotidine 5'-phosphate ⇌ Orotate + 5-Phospho-alpha-D-ribose 1-diphosphate  (cytoplasmic)
   Genes: N186_RS06770

74. Hypoxanthine + 5-Phospho-alpha-D-ribose 1-diphosphate => IMP + Diphosphate, EC 2.4.2.8
   Hypoxanthine + 5-Phospho-alpha-D-ribose 1-diphosphate → Diphosphate + IMP  (cytoplasmic)

75. GTP + IMP + L-Aspartate => GDP + Orthophosphate + N6-(1,2-Dicarboxyethyl)-AMP, EC 6.3.4.4
   L-Aspartate + GTP + IMP → Orthophosphate + GDP + N6-(1,2-Dicarboxyethyl)-AMP  (cytoplasmic)

76. N6-(1,2-Dicarboxyethyl)-AMP <=> Fumarate + AMP, EC 4.3.2.2
   N6-(1,2-Dicarboxyethyl)-AMP ⇌ Fumarate + AMP  (cytoplasmic)

77. H2O + Fumarate <=> (S)-Malate, EC 4.2.1.2
   Fumarate + H2O ⇌ (S)-Malate  (cytoplasmic)

78. (S)-Malate + NAD+ <=> Oxaloacetate + NADH + H+, EC 1.1.1.37, 1.1.1.299
   (S)-Malate + NAD+ ⇌ Oxaloacetate + NADH + H+  (cytoplasmic)

79. Orthophosphate + ADP + Acetyl-CoA + Oxaloacetate <=> ATP + CoA + Citrate, EC 2.3.3.8
   ADP + Orthophosphate + Oxaloacetate + Acetyl-CoA ⇌ CoA + Citrate + ATP  (cytoplasmic)

80. Citrate <=> cis-Aconitate + H2O, EC 4.2.1.3
   Citrate ⇌ cis-Aconitate + H2O  (cytoplasmic)

81. H2O + cis-Aconitate <=> Isocitrate, EC 4.2.1.3
   cis-Aconitate + H2O ⇌ Isocitrate  (cytoplasmic)

82. ITP + Oxaloacetate => IDP + Phosphoenolpyruvate + CO2, EC 4.1.1.32
   ITP + Oxaloacetate → Phosphoenolpyruvate + CO2 + IDP  (cytoplasmic)
   Genes: N186_RS08610

83. 2-Phospho-D-glycerate <=> Phosphoenolpyruvate + H2O, EC 4.2.1.11
   2-Phospho-D-glycerate ⇌ Phosphoenolpyruvate + H2O  (cytoplasmic)
   Genes: N186_RS00675 or N186_RS01435

84. dGTP + Pyruvate <=> dGDP + Phosphoenolpyruvate, EC 2.7.1.40
   dGTP + Pyruvate ⇌ Phosphoenolpyruvate + dGDP  (cytoplasmic)
   Genes: N186_RS02570

85. dATP + Pyruvate <=> dADP + Phosphoenolpyruvate, EC 2.7.1.40
   dATP + Pyruvate ⇌ dADP + Phosphoenolpyruvate  (cytoplasmic)
   Genes: N186_RS02570

86. GTP + Oxaloacetate <=> GDP + Phosphoenolpyruvate + CO2, EC 4.1.1.32
   GTP + Oxaloacetate ⇌ Phosphoenolpyruvate + CO2 + GDP  (cytoplasmic)
   Genes: N186_RS08610

87. GTP + Pyruvate <=> GDP + Phosphoenolpyruvate, EC 2.7.1.40
   GTP + Pyruvate ⇌ Phosphoenolpyruvate + GDP  (cytoplasmic)
   Genes: N186_RS02570

88. ATP + Pyruvate <=> ADP + Phosphoenolpyruvate, EC 2.7.1.40
   ATP + Pyruvate ⇌ ADP + Phosphoenolpyruvate  (cytoplasmic)
   Genes: N186_RS02570

89. ATP + dADP <=> ADP + dATP, EC 2.7.4.6
   dADP + ATP ⇌ ADP + dATP  (cytoplasmic)

90. Thioredoxin + ATP <=> Thioredoxin disulfide + H2O + dATP, EC 1.17.4.2
   ATP + Thioredoxin ⇌ Thioredoxin disulfide + dATP + H2O  (cytoplasmic)
   Genes: N186_RS02595

91. Mercaptopyruvate + Thioredoxin <=> Hydrogen sulfide + Pyruvate + Thioredoxin disulfide, EC 2.8.1.2
   Mercaptopyruvate + Thioredoxin ⇌ Thioredoxin disulfide + Pyruvate + Hydrogen sulfide  (cytoplasmic)

92. Pyruvate + CoA + NAD+ <=> Acetyl-CoA + CO2 + NADH + H+, EC 1.2.4.1, 2.3.1.12, 1.8.1.4
   CoA + NAD+ + Pyruvate ⇌ CO2 + NADH + Acetyl-CoA + H+  (cytoplasmic)
   Genes: N186_RS00710

93. Acetyl-CoA + alpha-D-Glucosamine 1-phosphate => CoA + N-Acetyl-alpha-D-glucosamine 1-phosphate, EC 2.3.1.157
   alpha-D-Glucosamine 1-phosphate + Acetyl-CoA → CoA + N-Acetyl-alpha-D-glucosamine 1-phosphate  (cytoplasmic)
   Genes: N186_RS01310

94. UTP + N-Acetyl-alpha-D-glucosamine 1-phosphate <=> Diphosphate + UDP-N-acetyl-alpha-D-glucosamine, EC 2.7.7.23
   UTP + N-Acetyl-alpha-D-glucosamine 1-phosphate ⇌ Diphosphate + UDP-N-acetyl-alpha-D-glucosamine  (cytoplasmic)
   Genes: N186_RS01310

95. UDP-N-acetyl-alpha-D-glucosamine + H2O <=> N-Acetyl-D-mannosamine + UDP, EC 5.1.3.14, 3.2.1.183
   UDP-N-acetyl-alpha-D-glucosamine + H2O ⇌ UDP + N-Acetyl-D-mannosamine  (cytoplasmic)
   Genes: N186_RS07775

96. UDP-N-acetyl-alpha-D-glucosamine <=> UDP-N-acetyl-D-mannosamine, EC 5.1.3.14
   UDP-N-acetyl-alpha-D-glucosamine ⇌ UDP-N-acetyl-D-mannosamine  (cytoplasmic)
   Genes: N186_RS07775

97. UDP-N-acetyl-alpha-D-glucosamine <=> UDP-N-acetyl-D-galactosamine, EC 5.1.3.2, 5.1.3.7
   UDP-N-acetyl-alpha-D-glucosamine ⇌ UDP-N-acetyl-D-galactosamine  (cytoplasmic)
   Genes: N186_RS08635 or N186_RS06830

98. N-Acetyl-D-glucosamine 6-phosphate <=> N-Acetyl-alpha-D-glucosamine 1-phosphate, EC 5.4.2.3
   N-Acetyl-D-glucosamine 6-phosphate ⇌ N-Acetyl-alpha-D-glucosamine 1-phosphate  (cytoplasmic)

99. Acetyl-CoA + Orthophosphate <=> CoA + Acetyl phosphate, EC 2.3.1.8
   Orthophosphate + Acetyl-CoA ⇌ CoA + Acetyl phosphate  (cytoplasmic)

100. Acetyl phosphate + H2O => Acetate + Orthophosphate, EC 3.6.1.7
   H2O + Acetyl phosphate → Acetate + Orthophosphate  (cytoplasmic)
   Genes: N186_RS05030

101. N-Acetyl-D-glucosamine 6-phosphate + H2O <=> D-Glucosamine 6-phosphate + Acetate, EC 3.5.1.25
   N-Acetyl-D-glucosamine 6-phosphate + H2O ⇌ Acetate + D-Glucosamine 6-phosphate  (cytoplasmic)
   Genes: N186_RS06465

102. Acetaldehyde + NAD+ + H2O <=> Acetate + NADH + H+, EC 1.2.1.5, 1.2.1.3
   NAD+ + H2O + Acetaldehyde ⇌ Acetate + NADH + H+  (cytoplasmic)

103. H+ + O-Acetyl-L-serine + Thiosulfate <=> Acetate + S-Sulfo-L-cysteine, EC 2.5.1.144
   O-Acetyl-L-serine + Thiosulfate + H+ ⇌ Acetate + S-Sulfo-L-cysteine  (cytoplasmic)

104. ATP + Acetate + CoA <=> ADP + Acetyl-CoA + Orthophosphate, EC 6.2.1.13
   Acetate + CoA + ATP ⇌ ADP + Orthophosphate + Acetyl-CoA  (cytoplasmic)
   Genes: N186_RS02600 or N186_RS01420 or N186_RS04220 or N186_RS09375

105. H2O + Acetyl-CoA + Acetoacetyl-CoA => (S)-3-Hydroxy-3-methylglutaryl-CoA + CoA, EC 2.3.3.10
   Acetoacetyl-CoA + H2O + Acetyl-CoA → (S)-3-Hydroxy-3-methylglutaryl-CoA + CoA  (cytoplasmic)

106. (S)-3-Hydroxy-3-methylglutaryl-CoA => Acetyl-CoA + Acetoacetate, EC 4.1.3.4
   (S)-3-Hydroxy-3-methylglutaryl-CoA → Acetoacetate + Acetyl-CoA  (cytoplasmic)

107. L-Serine + Acetyl-CoA <=> O-Acetyl-L-serine + CoA, EC 2.3.1.30
   L-Serine + Acetyl-CoA ⇌ O-Acetyl-L-serine + CoA  (cytoplasmic)

108. O-Acetyl-L-serine + Hydrogen sulfide => L-Cysteine + Acetate, EC 2.5.1.65, 2.5.1.47
   O-Acetyl-L-serine + Hydrogen sulfide → L-Cysteine + Acetate  (cytoplasmic)
   Genes: N186_RS08295 or N186_RS00680

109. L-Serine + Hydrogen sulfide <=> L-Cysteine + H2O, EC 2.1.1.327
   L-Serine + Hydrogen sulfide ⇌ L-Cysteine + H2O  (cytoplasmic)

110. L-Cysteine + 2-Oxoglutarate <=> Mercaptopyruvate + L-Glutamate, EC 2.6.1.1, 2.6.1.3
   L-Cysteine + 2-Oxoglutarate ⇌ Mercaptopyruvate + L-Glutamate  (cytoplasmic)
   Genes: N186_RS06165 or N186_RS08755 or N186_RS00965 or N186_RS01290

111. L-Alanine + 2-Oxoglutarate <=> Pyruvate + L-Glutamate, EC 2.6.1.2
   L-Alanine + 2-Oxoglutarate ⇌ L-Glutamate + Pyruvate  (cytoplasmic)

112. ATP + Pyruvate + H2O => AMP + Phosphoenolpyruvate + Orthophosphate, EC 2.7.9.2
   ATP + H2O + Pyruvate → Phosphoenolpyruvate + AMP + Orthophosphate  (cytoplasmic)
   Genes: N186_RS04160

113. ATP + Pyruvate + H+ + HCO3- => Orthophosphate + ADP + Oxaloacetate, EC 6.4.1.1
   ATP + HCO3- + Pyruvate + H+ → ADP + Orthophosphate + Oxaloacetate  (cytoplasmic)
   Genes: N186_RS01470

114. L-Aspartate + 2-Oxoglutarate <=> Oxaloacetate + L-Glutamate, EC 2.6.1.1
   L-Aspartate + 2-Oxoglutarate ⇌ Oxaloacetate + L-Glutamate  (cytoplasmic)
   Genes: N186_RS06165 or N186_RS01290 or N186_RS00965 or N186_RS08755

115. O-Phospho-L-serine + 2-Oxoglutarate <=> 3-Phosphonooxypyruvate + L-Glutamate, EC 2.6.1.52
   O-Phospho-L-serine + 2-Oxoglutarate ⇌ 3-Phosphonooxypyruvate + L-Glutamate  (cytoplasmic)

116. ATP + H2O + L-Glutamate + tRNA(Glu) => Diphosphate + AMP + L-Glutamyl-tRNA(Glu), EC 6.1.1.17, 6.1.1.24
   ATP + H2O + L-Glutamate + tRNA(Glu) → Diphosphate + L-Glutamyl-tRNA(Glu) + AMP  (cytoplasmic)
   Genes: N186_RS05385

117. L-Glutamate + NADP+ + H2O <=> 2-Oxoglutarate + Ammonia + NADPH + H+, EC 1.4.1.4, 1.4.1.3, 1.4.1.13
   NADP+ + L-Glutamate + H2O ⇌ NADPH + Ammonia + 2-Oxoglutarate + H+  (cytoplasmic)
   Genes: N186_RS00020 or N186_RS02455 or N186_RS05850

118. 3-Sulfino-L-alanine + 2-Oxoglutarate <=> 3-Sulfinylpyruvate + L-Glutamate, EC 2.6.1.1
   3-Sulfino-L-alanine + 2-Oxoglutarate ⇌ 3-Sulfinylpyruvate + L-Glutamate  (cytoplasmic)
   Genes: N186_RS06165 or N186_RS08755 or N186_RS00965 or N186_RS01290

119. L-Glutamate + NAD+ + H2O <=> 2-Oxoglutarate + Ammonia + NADH + H+, EC 1.4.1.2, 1.4.1.3, 1.4.1.14
   NAD+ + L-Glutamate + H2O ⇌ Ammonia + NADH + 2-Oxoglutarate + H+  (cytoplasmic)
   Genes: N186_RS02455

120. 2 L-Glutamate + NADP+ <=> L-Glutamine + 2-Oxoglutarate + NADPH + H+, EC 1.4.1.13
   NADP+ + 2 L-Glutamate ⇌ L-Glutamine + NADPH + 2-Oxoglutarate + H+  (cytoplasmic)
   Genes: N186_RS00020

121. beta-Alanine + 2-Oxoglutarate <=> 3-Oxopropanoate + L-Glutamate, EC 2.6.1.19, 2.6.1.55
   beta-Alanine + 2-Oxoglutarate ⇌ L-Glutamate + 3-Oxopropanoate  (cytoplasmic)
   Genes: N186_RS03735

122. 4-Aminobutanoate + 2-Oxoglutarate <=> Succinate semialdehyde + L-Glutamate, EC 2.6.1.19
   4-Aminobutanoate + 2-Oxoglutarate ⇌ Succinate semialdehyde + L-Glutamate  (cytoplasmic)
   Genes: N186_RS03735

123. L-Glutamate => 4-Aminobutanoate + CO2, EC 4.1.1.15
   L-Glutamate → CO2 + 4-Aminobutanoate  (cytoplasmic)

124. Succinyl-CoA + NADPH + H+ <=> Succinate semialdehyde + NADP+ + CoA, EC 1.2.1.76
   Succinyl-CoA + NADPH + H+ ⇌ NADP+ + CoA + Succinate semialdehyde  (cytoplasmic)
   Genes: N186_RS00375

125. Succinate semialdehyde + NAD+ + H2O => Succinate + NADH + H+, EC 1.2.1.24, 1.2.1.16
   Succinate semialdehyde + NAD+ + H2O → Succinate + NADH + H+  (cytoplasmic)

126. 3-Oxopropanoate + CoA + NADP+ <=> Acetyl-CoA + CO2 + NADPH + H+, EC 1.2.1.18
   NADP+ + CoA + 3-Oxopropanoate ⇌ NADPH + CO2 + Acetyl-CoA + H+  (cytoplasmic)

127. 2 Acetyl-CoA <=> CoA + Acetoacetyl-CoA, EC 2.3.1.9, 2.3.1.16
   2 Acetyl-CoA ⇌ Acetoacetyl-CoA + CoA  (cytoplasmic)
   Genes: N186_RS09355 or N186_RS05180

128. NAD+ + CoA + Acetaldehyde <=> NADH + Acetyl-CoA + H+, EC 1.2.1.10
   CoA + NAD+ + Acetaldehyde ⇌ NADH + Acetyl-CoA + H+  (cytoplasmic)

129. 2 Reduced ferredoxin + Acetyl-CoA + CO2 + 2 H+ <=> 2 Oxidized ferredoxin + Pyruvate + CoA, EC 1.2.7.11, 1.2.7.1
   2 Reduced ferredoxin + CO2 + Acetyl-CoA + 2 H+ ⇌ CoA + 2 Oxidized ferredoxin + Pyruvate  (cytoplasmic)
   Genes: N186_RS04010 or N186_RS00010 or N186_RS03125 or N186_RS03115 or N186_RS04000 or N186_RS04015 or N186_RS03130 or N186_RS00005 or N186_RS05810

130. D-Glyceraldehyde + H2O + Oxidized ferredoxin => 2 H+ + D-Glycerate + Reduced ferredoxin, EC 1.2.7.5
   D-Glyceraldehyde + Oxidized ferredoxin + H2O → Reduced ferredoxin + 2 H+ + D-Glycerate  (cytoplasmic)
   Genes: N186_RS00640 or N186_RS01755 or N186_RS08210 or N186_RS01345

131. D-Glycerate + NAD+ <=> Hydroxypyruvate + NADH + H+, EC 1.1.1.81, 1.1.1.29, 1.1.1.26
   NAD+ + D-Glycerate ⇌ NADH + Hydroxypyruvate + H+  (cytoplasmic)
   Genes: N186_RS05475 or N186_RS09295

132. Hydroxypyruvate <=> 2-Hydroxy-3-oxopropanoate, EC 5.3.1.22
   Hydroxypyruvate ⇌ 2-Hydroxy-3-oxopropanoate  (cytoplasmic)
   Genes: N186_RS05565

133. D-Glycerate + NADP+ <=> 2-Hydroxy-3-oxopropanoate + NADPH + H+, EC 1.1.1.60
   NADP+ + D-Glycerate ⇌ NADPH + 2-Hydroxy-3-oxopropanoate + H+  (cytoplasmic)
   Genes: N186_RS01265

134. D-Glycerate + NAD+ <=> 2-Hydroxy-3-oxopropanoate + NADH + H+, EC 1.1.1.60
   NAD+ + D-Glycerate ⇌ 2-Hydroxy-3-oxopropanoate + NADH + H+  (cytoplasmic)
   Genes: N186_RS01265

135. L-Serine + Glyoxylate <=> Hydroxypyruvate + Glycine, EC 2.6.1.45
   Glyoxylate + L-Serine ⇌ Glycine + Hydroxypyruvate  (cytoplasmic)

136. L-Threonine <=> Glycine + Acetaldehyde, EC 4.1.2.48, 4.1.2.5
   L-Threonine ⇌ Glycine + Acetaldehyde  (cytoplasmic)

137. Ethanol + NAD+ <=> Acetaldehyde + NADH + H+, EC 1.1.1.71, 1.1.1.1
   Ethanol + NAD+ ⇌ NADH + Acetaldehyde + H+  (cytoplasmic)
   Genes: N186_RS06175 or N186_RS09205

138. ATP + D-Glycerate <=> ADP + 3-Phospho-D-glycerate, EC 2.7.1.31
   ATP + D-Glycerate ⇌ ADP + 3-Phospho-D-glycerate  (cytoplasmic)
   Genes: N186_RS01840

139. 3-Phospho-D-glycerate + NAD+ <=> 3-Phosphonooxypyruvate + NADH + H+, EC 1.1.1.95
   NAD+ + 3-Phospho-D-glycerate ⇌ 3-Phosphonooxypyruvate + NADH + H+  (cytoplasmic)

140. D-Ribulose 1,5-bisphosphate + CO2 + H2O <=> 2 3-Phospho-D-glycerate, EC 4.1.1.39
   D-Ribulose 1,5-bisphosphate + CO2 + H2O ⇌ 2 3-Phospho-D-glycerate  (cytoplasmic)
   Genes: N186_RS07095

141. 2-Phospho-D-glycerate <=> 3-Phospho-D-glycerate, EC 5.4.2.12, 5.4.2.11
   2-Phospho-D-glycerate ⇌ 3-Phospho-D-glycerate  (cytoplasmic)
   Genes: N186_RS05075

142. D-Glycerate + ATP <=> 2-Phospho-D-glycerate + ADP, EC 2.7.1.165
   ATP + D-Glycerate ⇌ ADP + 2-Phospho-D-glycerate  (cytoplasmic)
   Genes: N186_RS05355

143. 2 Oxidized ferredoxin + 2-Oxobutanoate + CoA => 2 Reduced ferredoxin + Propanoyl-CoA + CO2 + 2 H+, EC 1.2.7.1
   2-Oxobutanoate + CoA + 2 Oxidized ferredoxin → Propanoyl-CoA + 2 Reduced ferredoxin + CO2 + 2 H+  (cytoplasmic)
   Genes: N186_RS03125 or N186_RS03130 or N186_RS04000 or N186_RS03115 or N186_RS04015 or N186_RS04010

144. Propanoyl-CoA + NAD+ <=> Propenoyl-CoA + NADH + H+, EC 1.10.3.16
   Propanoyl-CoA + NAD+ ⇌ Propenoyl-CoA + NADH + H+  (cytoplasmic)

145. ATP + UTP + L-Glutamine + H2O => ADP + Orthophosphate + CTP + L-Glutamate, EC 6.3.4.2
   L-Glutamine + UTP + ATP + H2O → CTP + ADP + Orthophosphate + L-Glutamate  (cytoplasmic)
   Genes: N186_RS03295 or N186_RS06805

146. CTP + Riboflavin <=> FMN + CDP, EC 2.7.1.161
   CTP + Riboflavin ⇌ FMN + CDP  (cytoplasmic)
   Genes: N186_RS01365 or N186_RS09065

147. ATP + FMN => Diphosphate + FAD, EC 3.5.1.23
   ATP + FMN → Diphosphate + FAD  (cytoplasmic)
   Genes: N186_RS06475

148. ATP + Riboflavin <=> ADP + FMN, EC 2.7.1.26
   ATP + Riboflavin ⇌ ADP + FMN  (cytoplasmic)

149. CTP + H2O <=> UTP + Ammonia, EC 3.5.4.13
   CTP + H2O ⇌ UTP + Ammonia  (cytoplasmic)
   Genes: N186_RS01580

150. UTP + alpha-D-Galactose 1-phosphate <=> Diphosphate + UDP-alpha-D-galactose, EC 2.7.7.64, 2.7.7.10
   UTP + alpha-D-Galactose 1-phosphate ⇌ Diphosphate + UDP-alpha-D-galactose  (cytoplasmic)
   Genes: N186_RS02090

Subsystem: Metabolic pathways